plasmalogen biosynthesis I (aerobic) in an organism or community that the file does not name
Subsystem of miBC2022_Adlercreutzia_murintestinalis_DSM112345-draft (thh32/MiMiC2), a genome-scale metabolic model of an organism or community that the file does not name. It holds 7 reactions and 3 genes.

1. ATP:choline phosphotransferase, EC 2.7.1.32
   ATP + Choline => H+ + ADP + Phosphocholine  (cytosol)
   Genes: NODE_28_length_19413_cov_16.402462_1852_3426
   KEGG R01021; MetaNetX MNXR96702

2. CTP:choline-phosphate cytidylyltransferase, EC 2.7.7.15
   CTP + Phosphocholine <=> PPi + CDPcholine  (cytosol)
   Genes: NODE_28_length_19413_cov_16.402462_1852_3414
   KEGG R01890; MetaNetX MNXR96686

3. CDP-choline:1,2-diacyl-sn-glycerol cholinephosphotransferase, EC 2.7.8.2, 2.7.8.16
   CDPcholine + 1,2-Diacyl-sn-glycerol => H+ + CMP + Lecithin  (cytosol)
   Genes: NODE_22_length_35491_cov_15.576947_11253_10330
   KEGG R01321; MetaNetX MNXR106923

4. CDP-choline:1-alkyl-2-acetylglycerol cholinephosphotransferase, EC 2.7.8.2, 2.7.8.16
   CDPcholine + 1-Alkyl-2-acetyl-sn-glycerol <=> H+ + CMP + 2-Acetyl-1-alkyl-sn-glycero-3-phosphocholine  (cytosol)
   Genes: NODE_22_length_35491_cov_15.576947_11253_10330
   KEGG R04321; MetaNetX MNXR108810

5. rxn07266, EC 2.7.8.2, 2.7.8.16
   CDPcholine + 1-Alkyl-2-acylglycerol <=> H+ + CMP + 1-Radyl-2-acyl-sn-glycero-3-phosphocholine  (cytosol)
   Genes: NODE_22_length_35491_cov_15.576947_11253_10330
   MetaNetX MNXR95531

6. CTP:choline-phosphate cytidylyltransferase, EC 2.7.7.15
   CTP + 2-Trimethylaminoethylphosphonate <=> PPi + CMP-2-trimethylaminoethylphosphonate  (cytosol)
   Genes: NODE_28_length_19413_cov_16.402462_1852_3414
   KEGG R02590; MetaNetX MNXR107600

7. CMP-N-trimethyl-2-aminoethylphosphonate:1,2-diacylglycerol cholinephosphotransferase, EC 2.7.8.2, 2.7.8.16
   CMP-2-trimethylaminoethylphosphonate + 1,2-Diacyl-sn-glycerol <=> H+ + CMP + Diacylglyceryl-2-trimethylaminoethylphosphonate  (cytosol)
   Genes: NODE_22_length_35491_cov_15.576947_11253_10330
   KEGG R04922; MetaNetX MNXR109221

Genes: NODE_28_length_19413_cov_16.402462_1852_3426, NODE_28_length_19413_cov_16.402462_1852_3414, NODE_22_length_35491_cov_15.576947_11253_10330